draft (petemeng/metagenomics-best-practices): Valine, leucine, and isoleucine metabolism
Organism: an organism or community that the file does not name
15 reactions and 15 genes.
The model file names no subsystems; reactions are grouped by the subsystem or pathway that their identifiers have in BiGG, VMH, KEGG or MetaCyc, so a group may be only a fragment of its pathway.

- (R)-2,3-Dihydroxy-3-methylbutanoate -> 3-Methyl-2-oxobutanoate + H2O in the cytosol. Dihydroxy-acid dehydratase (2,3-dihydroxy-3-methylbutanoate) (EC 4.2.1.9), encoded by SGB_016__k141_15349_7. Rhea 24809, 24810; KEGG R04441; MetaNetX MNXR97358.
- 3-Methyl-2-oxobutanoate + Acetyl-CoA + H2O -> 3-Carboxy-3-hydroxy-4-methylpentanoate + CoA + H+ in the cytosol. 2-isopropylmalate synthase (EC 2.3.3.13), encoded by SGB_016__k141_12280_12 or SGB_016__k141_12280_14. Rhea 21524, 21525; KEGG R01213; MetaNetX MNXR100879.
- 2-Isopropylmaleate + H2O <-> 3-Carboxy-3-hydroxy-4-methylpentanoate in the cytosol. 2-isopropylmalate hydratase (EC 4.2.1.33), encoded by SGB_016__k141_27877_25 and SGB_016__k141_27877_26. Rhea 16293, 16294; KEGG R03968; MetaNetX MNXR100826.
- 2-Oxoglutarate + L-Valine <-> 3-Methyl-2-oxobutanoate + L-Glutamate in the cytosol. Valine transaminase (EC 2.6.1.42, 2.6.1.6), encoded by SGB_016__k141_15349_6 or SGB_016__k141_53805_18. Rhea 24813, 24814; KEGG R01214; MetaNetX MNXR96230.
- 3-Methyl-2-oxobutanoate + L-Alanine <-> Pyruvate + L-Valine in the cytosol. Valine-pyruvate aminotransferase (EC 2.6.1.66), encoded by SGB_016__k141_25469_39. Rhea 22912, 22913; KEGG R01215; MetaNetX MNXR105217.
- 2-Oxobutanoate + H+ + Pyruvate -> (S)-2-Aceto-2-hydroxybutanoate + CO2 in the cytosol. 2-aceto-2-hydroxybutanoate synthase (EC 2.2.1.6), encoded by SGB_016__k141_12280_10 or SGB_016__k141_12280_9 or SGB_016__k141_14549_90 or SGB_016__k141_15349_8 or (SGB_016__k141_12280_10 and SGB_016__k141_12280_9) or (SGB_016__k141_12280_10 and SGB_016__k141_15349_8) or (SGB_016__k141_14549_90 and SGB_016__k141_15349_8). Rhea 27654, 27655; KEGG R08648; MetaNetX MNXR95260.
- (S)-2-Aceto-2-hydroxybutanoate + H+ + NADPH <-> (R)-2,3-Dihydroxy-3-methylpentanoate + NADP+ in the cytosol. Ketol-acid reductoisomerase (2-Acetolactate) (EC 1.1.1.86), encoded by SGB_016__k141_12280_11. Rhea 13493, 13494; MetaNetX MNXR100902.
- (R)-2,3-Dihydroxy-3-methylpentanoate -> (S)-3-Methyl-2-oxopentanoate + H2O in the cytosol. Dihydroxy-acid dehydratase (2,3-dihydroxy-3-methylpentanoate) (EC 4.2.1.9), encoded by SGB_016__k141_15349_7. Rhea 27694, 27695; KEGG R05070; MetaNetX MNXR97359.
- 2-Oxoglutarate + L-Isoleucine <-> (S)-3-Methyl-2-oxopentanoate + L-Glutamate in the cytosol. Isoleucine transaminase (EC 2.6.1.42), encoded by SGB_016__k141_15349_6. Rhea 24801, 24802; KEGG R02199; MetaNetX MNXR96228.
- 2-Oxoglutarate + L-Leucine <-> 4-Methyl-2-oxopentanoate + L-Glutamate in the cytosol. Leucine transaminase (EC 2.6.1.42, 2.6.1.6, 2.6.1.67), encoded by SGB_016__k141_15349_6 or SGB_016__k141_53805_18. Rhea 18321, 18322; KEGG R01090; MetaNetX MNXR96229.
- H+ + 2 Pyruvate -> (S)-2-Acetolactate + CO2 in the cytosol. Acetolactate synthase (EC 2.2.1.6), encoded by SGB_016__k141_12280_10 or SGB_016__k141_12280_9 or SGB_016__k141_14549_90 or SGB_016__k141_15349_8 or (SGB_016__k141_12280_10 and SGB_016__k141_15349_8) or (SGB_016__k141_14549_90 and SGB_016__k141_15349_8). Rhea 25249, 25250; KEGG R00226; MetaNetX MNXR95271.
- (R)-2,3-Dihydroxy-3-methylbutanoate + NADP+ <-> (S)-2-Acetolactate + H+ + NADPH in the cytosol. Ketol-acid reductoisomerase (2,3-dihydroxy-3-methylbutanoate) (EC 1.1.1.383, 1.1.1.86), encoded by SGB_016__k141_12280_11. Rhea 22068, 22069; KEGG R04439; MetaNetX MNXR97523.
- 3-Carboxy-2-hydroxy-4-methylpentanoate + NAD+ -> 3-Carboxy-4-methyl-2-oxopentanoate + H+ + NADH in the cytosol. 3-isopropylmalate dehydrogenase (EC 1.1.1.85), encoded by SGB_016__k141_27877_27 or SGB_016__k141_53805_40. Rhea 10892, 10893; KEGG R04426; MetaNetX MNXR100878.
- 3-Carboxy-4-methyl-2-oxopentanoate + H+ -> 4-Methyl-2-oxopentanoate + CO2 in the cytosol. 2-Oxo-4-methyl-3-carboxypentanoate decarboxylation (EC 1.1.1.85), encoded by SGB_016__k141_27877_27 or SGB_016__k141_53805_40 (can also be spontaneous). Rhea 25078, 25079; KEGG R01652; MetaNetX MNXR102180.
- 3-Carboxy-2-hydroxy-4-methylpentanoate <-> 2-Isopropylmaleate + H2O in the cytosol. 3-isopropylmalate dehydratase (EC 4.2.1.33), encoded by SGB_016__k141_27877_25 and SGB_016__k141_27877_26. Rhea 10676, 10677; KEGG R04001; MetaNetX MNXR100827.